A KEGG organism pathway
Organism: Acinetobacter soli (Prokaryotes > Bacteria > other Gammaproteobacteria > Acinetobacter)
The steps and any description are KEGG's general ones. This genome's genes are matched to them by orthology.

[Reaction sequence 1]
1. Pyruvate => (S)-2-Acetolactate. (S)-2-Acetolactate + CO2 <=> 2 Pyruvate (R00226, EC 2.2.1.6). Catalysed by acetolactate synthase I/II/III large subunit: BEN76_08640, BEN76_10625; acetolactate synthase I/III small subunit: BEN76_10620.
2. (S)-2-Acetolactate <=> 3-Hydroxy-3-methyl-2-oxobutanoic acid (R05071, EC 1.1.1.86). Catalysed by ketol-acid reductoisomerase: BEN76_10615.
3. 3-Hydroxy-3-methyl-2-oxobutanoic acid => (R)-2,3-Dihydroxy-3-methylbutanoate. (R)-2,3-Dihydroxy-3-methylbutanoate + NADP+ <=> 3-Hydroxy-3-methyl-2-oxobutanoic acid + NADPH + H+ (R04440, EC 1.1.1.86). Catalysed by ketol-acid reductoisomerase: BEN76_10615.
- Alternative to steps 2-3: (S)-2-Acetolactate => (R)-2,3-Dihydroxy-3-methylbutanoate. (R)-2,3-Dihydroxy-3-methylbutanoate + NADP+ <=> (S)-2-Acetolactate + NADPH + H+ (R04439, EC 1.1.1.86). Catalysed by ketol-acid reductoisomerase: BEN76_10615.
4. (R)-2,3-Dihydroxy-3-methylbutanoate => 3-Methyl-2-oxobutanoic acid. (R)-2,3-Dihydroxy-3-methylbutanoate <=> 3-Methyl-2-oxobutanoic acid + H2O (R04441, EC 4.2.1.9). Catalysed by dihydroxy-acid dehydratase: BEN76_07445, BEN76_13015.
5. 3-Methyl-2-oxobutanoic acid <=> L-Valine. L-Valine + 2-Oxoglutarate <=> 3-Methyl-2-oxobutanoic acid + L-Glutamate (R01214, EC 2.6.1.42). Catalysed by branched-chain amino acid aminotransferase: BEN76_15900.
6. New starting compound: 2-Oxobutanoate => (S)-2-Aceto-2-hydroxybutanoate. Pyruvate + 2-Oxobutanoate <=> (S)-2-Aceto-2-hydroxybutanoate + CO2 (R08648, EC 2.2.1.6). Catalysed by acetolactate synthase I/II/III large subunit: BEN76_08640, BEN76_10625; acetolactate synthase I/III small subunit: BEN76_10620.
7. (S)-2-Aceto-2-hydroxybutanoate <=> (R)-3-Hydroxy-3-methyl-2-oxopentanoate (R05069, EC 1.1.1.86). Catalysed by ketol-acid reductoisomerase: BEN76_10615.
8. (R)-3-Hydroxy-3-methyl-2-oxopentanoate => (R)-2,3-Dihydroxy-3-methylpentanoate. (R)-2,3-Dihydroxy-3-methylpentanoate + NADP+ <=> (R)-3-Hydroxy-3-methyl-2-oxopentanoate + NADPH + H+ (R05068, EC 1.1.1.86). Catalysed by ketol-acid reductoisomerase: BEN76_10615.
9. (R)-2,3-Dihydroxy-3-methylpentanoate => (S)-3-Methyl-2-oxopentanoic acid. (R)-2,3-Dihydroxy-3-methylpentanoate <=> (S)-3-Methyl-2-oxopentanoic acid + H2O (R05070, EC 4.2.1.9). Catalysed by dihydroxy-acid dehydratase: BEN76_07445, BEN76_13015.
10. (S)-3-Methyl-2-oxopentanoic acid <=> L-Isoleucine. L-Isoleucine + 2-Oxoglutarate <=> (S)-3-Methyl-2-oxopentanoic acid + L-Glutamate (R02199, EC 2.6.1.42). Catalysed by branched-chain amino acid aminotransferase: BEN76_15900.

[Reaction sequence 2]
1. L-Aspartate => 4-Phospho-L-aspartate. ATP + L-Aspartate <=> ADP + 4-Phospho-L-aspartate (R00480, EC 2.7.2.4). Catalysed by aspartate kinase: BEN76_07520.
2. 4-Phospho-L-aspartate => L-Aspartate 4-semialdehyde. L-Aspartate 4-semialdehyde + Orthophosphate + NADP+ <=> 4-Phospho-L-aspartate + NADPH + H+ (R02291, EC 1.2.1.11). Catalysed by aspartate-semialdehyde dehydrogenase: BEN76_15375.
3. L-Aspartate 4-semialdehyde => (2S,4S)-4-Hydroxy-2,3,4,5-tetrahydrodipicolinate. L-Aspartate 4-semialdehyde + Pyruvate <=> (2S,4S)-4-Hydroxy-2,3,4,5-tetrahydrodipicolinate + H2O (R10147, EC 4.3.3.7). Catalysed by 4-hydroxy-tetrahydrodipicolinate synthase: BEN76_08950, BEN76_12795.
4. (2S,4S)-4-Hydroxy-2,3,4,5-tetrahydrodipicolinate => 2,3,4,5-Tetrahydrodipicolinate. 2,3,4,5-Tetrahydrodipicolinate + NAD+ + H2O <=> (2S,4S)-4-Hydroxy-2,3,4,5-tetrahydrodipicolinate + NADH + H+ (R04198, EC 1.17.1.8). Catalysed by 4-hydroxy-tetrahydrodipicolinate reductase: BEN76_12955. Alternatively: 2,3,4,5-Tetrahydrodipicolinate + NADP+ + H2O <=> (2S,4S)-4-Hydroxy-2,3,4,5-tetrahydrodipicolinate + NADPH + H+ (R04199, EC 1.17.1.8). Catalysed by 4-hydroxy-tetrahydrodipicolinate reductase: BEN76_12955.
5. 2,3,4,5-Tetrahydrodipicolinate => N-Succinyl-2-L-amino-6-oxoheptanedioate. Succinyl-CoA + 2,3,4,5-Tetrahydrodipicolinate + H2O <=> CoA + N-Succinyl-2-L-amino-6-oxoheptanedioate (R04365, EC 2.3.1.117). Catalysed by 2,3,4,5-tetrahydropyridine-2,6-dicarboxylate N-succinyltransferase: BEN76_01530.
6. N-Succinyl-2-L-amino-6-oxoheptanedioate => N-Succinyl-LL-2,6-diaminoheptanedioate. N-Succinyl-LL-2,6-diaminoheptanedioate + 2-Oxoglutarate <=> N-Succinyl-2-L-amino-6-oxoheptanedioate + L-Glutamate (R04475, EC 2.6.1.17). Catalysed by acetylornithine/N-succinyldiaminopimelate aminotransferase: BEN76_07610; N-succinyldiaminopimelate aminotransferase: BEN76_06530.
7. N-Succinyl-LL-2,6-diaminoheptanedioate => LL-2,6-Diaminoheptanedioate. N-Succinyl-LL-2,6-diaminoheptanedioate + H2O <=> Succinate + LL-2,6-Diaminoheptanedioate (R02734, EC 3.5.1.18). Catalysed by succinyl-diaminopimelate desuccinylase: BEN76_09620.
8. LL-2,6-Diaminoheptanedioate <=> meso-2,6-Diaminoheptanedioate (R02735, EC 5.1.1.7). Catalysed by diaminopimelate epimerase: BEN76_01265.
9. meso-2,6-Diaminoheptanedioate => L-Lysine. meso-2,6-Diaminoheptanedioate <=> L-Lysine + CO2 (R00451, EC 4.1.1.20). Catalysed by diaminopimelate decarboxylase: BEN76_01260.

[Reaction sequence 3]
1. Phosphoenolpyruvate + D-Erythrose 4-phosphate => 2-Dehydro-3-deoxy-D-arabino-heptonate 7-phosphate. Phosphoenolpyruvate + D-Erythrose 4-phosphate + H2O <=> 2-Dehydro-3-deoxy-D-arabino-heptonate 7-phosphate + Orthophosphate (R01826, EC 2.5.1.54). Catalysed by 3-deoxy-7-phosphoheptulonate synthase: BEN76_03210, BEN76_05450.
2. 2-Dehydro-3-deoxy-D-arabino-heptonate 7-phosphate => 3-Dehydroquinate. 2-Dehydro-3-deoxy-D-arabino-heptonate 7-phosphate <=> 3-Dehydroquinate + Orthophosphate (R03083, EC 4.2.3.4). Catalysed by 3-dehydroquinate synthase: BEN76_11725.
3. 3-Dehydroquinate => 3-Dehydroshikimate. 3-Dehydroquinate <=> 3-Dehydroshikimate + H2O (R03084, EC 4.2.1.10). Catalysed by 3-dehydroquinate dehydratase II: BEN76_04925.
4. 3-Dehydroshikimate => Shikimate. Shikimate + NADP+ <=> 3-Dehydroshikimate + NADPH + H+ (R02413, EC 1.1.1.25). Catalysed by shikimate dehydrogenase: BEN76_15150.
5. Shikimate => Shikimate 3-phosphate. ATP + Shikimate <=> ADP + Shikimate 3-phosphate (R02412, EC 2.7.1.71). Catalysed by shikimate kinase: aroK (BEN76_11730).
6. Shikimate 3-phosphate => 5-O-(1-Carboxyvinyl)-3-phosphoshikimate. Phosphoenolpyruvate + Shikimate 3-phosphate <=> Orthophosphate + 5-O-(1-Carboxyvinyl)-3-phosphoshikimate (R03460, EC 2.5.1.19). Catalysed by cyclohexadieny/prephenate dehydrogenase / 3-phosphoshikimate 1-carboxyvinyltransferase: BEN76_03735.
7. 5-O-(1-Carboxyvinyl)-3-phosphoshikimate => Chorismate. 5-O-(1-Carboxyvinyl)-3-phosphoshikimate <=> Chorismate + Orthophosphate (R01714, EC 4.2.3.5). Catalysed by chorismate synthase: BEN76_06040.

[Reaction sequence 4 (genes listed for only part of it)]
1. 5-Phospho-alpha-D-ribose 1-diphosphate => 1-(5-Phospho-D-ribosyl)-ATP. 1-(5-Phospho-D-ribosyl)-ATP + Diphosphate <=> ATP + 5-Phospho-alpha-D-ribose 1-diphosphate (R01071, EC 2.4.2.17). Catalysed by ATP phosphoribosyltransferase: BEN76_10215; ATP phosphoribosyltransferase regulatory subunit: BEN76_07505.
2. 1-(5-Phospho-D-ribosyl)-ATP => Phosphoribosyl-AMP. 1-(5-Phospho-D-ribosyl)-ATP + H2O <=> Phosphoribosyl-AMP + Diphosphate (R04035, EC 3.6.1.31). Catalysed by phosphoribosyl-AMP cyclohydrolase / phosphoribosyl-ATP pyrophosphohydrolase: BEN76_14975.
3. Phosphoribosyl-AMP => 5-(5-Phospho-D-ribosylaminoformimino)-1-(5-phosphoribosyl)-imidazole-4-carboxamide. Phosphoribosyl-AMP + H2O <=> 5-(5-Phospho-D-ribosylaminoformimino)-1-(5-phosphoribosyl)-imidazole-4-carboxamide (R04037, EC 3.5.4.19). Catalysed by phosphoribosyl-AMP cyclohydrolase / phosphoribosyl-ATP pyrophosphohydrolase: BEN76_14975.
4. 5-(5-Phospho-D-ribosylaminoformimino)-1-(5-phosphoribosyl)-imidazole-4-carboxamide <=> N-(5'-Phospho-D-1'-ribulosylformimino)-5-amino-1-(5''-phospho-D-ribosyl)-4-imidazolecarboxamide (R04640, EC 5.3.1.16). Catalysed by phosphoribosylformimino-5-aminoimidazole carboxamide ribotide isomerase: BEN76_11940.
5. N-(5'-Phospho-D-1'-ribulosylformimino)-5-amino-1-(5''-phospho-D-ribosyl)-4-imidazolecarboxamide => D-erythro-1-(Imidazol-4-yl)glycerol 3-phosphate. N-(5'-Phospho-D-1'-ribulosylformimino)-5-amino-1-(5''-phospho-D-ribosyl)-4-imidazolecarboxamide + L-Glutamine <=> D-erythro-1-(Imidazol-4-yl)glycerol 3-phosphate + 1-(5'-Phosphoribosyl)-5-amino-4-imidazolecarboxamide + L-Glutamate (R04558, EC 4.3.2.10). Catalysed by imidazole glycerol-phosphate synthase subunit HisF: BEN76_11970; imidazole glycerol-phosphate synthase subunit HisH: BEN76_11930.
6. D-erythro-1-(Imidazol-4-yl)glycerol 3-phosphate => 3-(Imidazol-4-yl)-2-oxopropyl phosphate. D-erythro-1-(Imidazol-4-yl)glycerol 3-phosphate <=> 3-(Imidazol-4-yl)-2-oxopropyl phosphate + H2O (R03457, EC 4.2.1.19). Catalysed by imidazoleglycerol-phosphate dehydratase: BEN76_11925.
7. 3-(Imidazol-4-yl)-2-oxopropyl phosphate => L-Histidinol phosphate. L-Histidinol phosphate + 2-Oxoglutarate <=> 3-(Imidazol-4-yl)-2-oxopropyl phosphate + L-Glutamate (R03243, EC 2.6.1.9). Catalysed by histidinol-phosphate aminotransferase: BEN76_10195.
8. L-Histidinol phosphate => L-Histidinol. Reaction R03013. No gene is listed for this step.
9. L-Histidinol => L-Histidinal. L-Histidinol + NAD+ <=> L-Histidinal + NADH + H+ (R03012, EC 1.1.1.23). Catalysed by histidinol dehydrogenase: BEN76_10200.
10. L-Histidinal => L-Histidine. L-Histidinal + H2O + NAD+ <=> L-Histidine + NADH + H+ (R01163, EC 1.1.1.23). Catalysed by histidinol dehydrogenase: BEN76_10200.

[Reaction sequence 5]
1. Chorismate => Anthranilate. Chorismate + Ammonia <=> Anthranilate + Pyruvate + H2O (R00985, EC 4.1.3.27). Catalysed by anthranilate synthase component I: BEN76_14630; anthranilate synthase component II: BEN76_02335. Alternatively: Chorismate + L-Glutamine <=> Anthranilate + Pyruvate + L-Glutamate (R00986, EC 4.1.3.27). Catalysed by anthranilate synthase component I: BEN76_14630; anthranilate synthase component II: BEN76_02335.
2. Anthranilate => N-(5-Phospho-D-ribosyl)anthranilate. N-(5-Phospho-D-ribosyl)anthranilate + Diphosphate <=> Anthranilate + 5-Phospho-alpha-D-ribose 1-diphosphate (R01073, EC 2.4.2.18). Catalysed by anthranilate phosphoribosyltransferase: BEN76_02330.
3. N-(5-Phospho-D-ribosyl)anthranilate <=> 1-(2-Carboxyphenylamino)-1-deoxy-D-ribulose 5-phosphate (R03509, EC 5.3.1.24). Catalysed by phosphoribosylanthranilate isomerase: BEN76_16085.
4. 1-(2-Carboxyphenylamino)-1-deoxy-D-ribulose 5-phosphate => Indoleglycerol phosphate. 1-(2-Carboxyphenylamino)-1-deoxy-D-ribulose 5-phosphate <=> Indoleglycerol phosphate + CO2 + H2O (R03508, EC 4.1.1.48). Catalysed by indole-3-glycerol phosphate synthase: BEN76_02325.
5. Indoleglycerol phosphate => L-Tryptophan. L-Serine + Indoleglycerol phosphate <=> L-Tryptophan + D-Glyceraldehyde 3-phosphate + H2O (R02722, EC 4.2.1.20). Catalysed by tryptophan synthase alpha chain: BEN76_16115; tryptophan synthase beta chain: BEN76_16090.

[Reaction sequence 6]
1. L-Aspartate => 4-Phospho-L-aspartate. Reaction R00480 (BEN76_07520), as in step 1 of reaction sequence 2.
2. 4-Phospho-L-aspartate => L-Aspartate 4-semialdehyde. Reaction R02291 (BEN76_15375), as in step 2 of reaction sequence 2.
3. L-Aspartate 4-semialdehyde => L-Homoserine. L-Homoserine + NAD+ <=> L-Aspartate 4-semialdehyde + NADH + H+ (R01773, EC 1.1.1.3). Catalysed by homoserine dehydrogenase: BEN76_14480. Alternatively: L-Homoserine + NADP+ <=> L-Aspartate 4-semialdehyde + NADPH + H+ (R01775, EC 1.1.1.3). Catalysed by homoserine dehydrogenase: BEN76_14480.
4. L-Homoserine => O-Phospho-L-homoserine. ATP + L-Homoserine <=> ADP + O-Phospho-L-homoserine (R01771, EC 2.7.1.39). Catalysed by phosphoserine / homoserine phosphotransferase: BEN76_09405; homoserine kinase type II: BEN76_11965.
5. O-Phospho-L-homoserine => L-Threonine. O-Phospho-L-homoserine + H2O <=> L-Threonine + Orthophosphate (R01466, EC 4.2.3.1). Catalysed by threonine synthase: BEN76_14475.

[Reaction sequence 7]
1. L-Glutamate => N-Acetyl-L-glutamate. Acetyl-CoA + L-Glutamate <=> CoA + N-Acetyl-L-glutamate (R00259, EC 2.3.1.1). Catalysed by glutamate N-acetyltransferase / amino-acid N-acetyltransferase: BEN76_16160; amino-acid N-acetyltransferase: BEN76_13435.
2. N-Acetyl-L-glutamate => N-Acetyl-L-glutamate 5-phosphate. ATP + N-Acetyl-L-glutamate <=> ADP + N-Acetyl-L-glutamate 5-phosphate (R02649, EC 2.7.2.8). Catalysed by acetylglutamate kinase: BEN76_09105.
3. N-Acetyl-L-glutamate 5-phosphate => N-Acetyl-L-glutamate 5-semialdehyde. N-Acetyl-L-glutamate 5-semialdehyde + Orthophosphate + NADP+ <=> N-Acetyl-L-glutamate 5-phosphate + NADPH + H+ (R03443, EC 1.2.1.38). Catalysed by N-acetyl-gamma-glutamyl-phosphate reductase: BEN76_07135.
4. N-Acetyl-L-glutamate 5-semialdehyde => N-Acetylornithine. N-Acetylornithine + 2-Oxoglutarate <=> N-Acetyl-L-glutamate 5-semialdehyde + L-Glutamate (R02283, EC 2.6.1.11). Catalysed by acetylornithine/N-succinyldiaminopimelate aminotransferase: BEN76_07610.
5. N-Acetylornithine => L-Ornithine. N-Acetylornithine + L-Glutamate <=> L-Ornithine + N-Acetyl-L-glutamate (R02282, EC 2.3.1.35). Catalysed by glutamate N-acetyltransferase / amino-acid N-acetyltransferase: BEN76_16160.

[Reaction sequence 8]
1. D-Fructose 6-phosphate + D-Glyceraldehyde 3-phosphate <=> D-Erythrose 4-phosphate + D-Xylulose 5-phosphate (R01067, EC 2.2.1.1). Catalysed by transketolase: BEN76_00945, BEN76_00950, BEN76_06060.
2. D-Erythrose 4-phosphate + D-Fructose 6-phosphate <=> Sedoheptulose 7-phosphate + D-Glyceraldehyde 3-phosphate. Sedoheptulose 7-phosphate + D-Glyceraldehyde 3-phosphate <=> D-Erythrose 4-phosphate + D-Fructose 6-phosphate (R08575, EC 2.2.1.2). Catalysed by transaldolase: BEN76_05810.
3. Sedoheptulose 7-phosphate + D-Glyceraldehyde 3-phosphate <=> D-Ribose 5-phosphate + D-Xylulose 5-phosphate (R01641, EC 2.2.1.1). Catalysed by transketolase: BEN76_00945, BEN76_00950, BEN76_06060.
4. D-Xylulose 5-phosphate <=> D-Ribulose 5-phosphate. D-Ribulose 5-phosphate <=> D-Xylulose 5-phosphate (R01529, EC 5.1.3.1). Catalysed by ribulose-phosphate 3-epimerase: BEN76_10115.
5. D-Ribulose 5-phosphate <=> D-Ribose 5-phosphate. D-Ribose 5-phosphate <=> D-Ribulose 5-phosphate (R01056, EC 5.3.1.6). Catalysed by ribose 5-phosphate isomerase A: BEN76_07145.

[Reaction sequence 9]
1. 3-Phospho-D-glycerate <=> 3-Phosphonooxypyruvate. 3-Phospho-D-glycerate + NAD+ <=> 3-Phosphonooxypyruvate + NADH + H+ (R01513, EC 1.1.1.95). Catalysed by D-3-phosphoglycerate dehydrogenase / 2-oxoglutarate reductase: BEN76_11525.
2. 3-Phosphonooxypyruvate <=> O-Phospho-L-serine. O-Phospho-L-serine + 2-Oxoglutarate <=> 3-Phosphonooxypyruvate + L-Glutamate (R04173, EC 2.6.1.52). Catalysed by phosphoserine aminotransferase: BEN76_01320.
3. O-Phospho-L-serine => L-Serine. O-Phospho-L-serine + H2O <=> L-Serine + Orthophosphate (R00582, EC 3.1.3.3). Catalysed by phosphoserine phosphatase: BEN76_12605; phosphoserine / homoserine phosphotransferase: BEN76_09405.

[Reaction sequence 10]
1. Chorismate <=> Prephenate (R01715, EC 5.4.99.5). Catalysed by chorismate mutase / prephenate dehydratase: BEN76_03730.
2. Prephenate => Phenylpyruvate. Prephenate <=> Phenylpyruvate + H2O + CO2 (R01373, EC 4.2.1.51). Catalysed by chorismate mutase / prephenate dehydratase: BEN76_03730.
3. Phenylpyruvate => L-Phenylalanine. L-Phenylalanine + 2-Oxoglutarate <=> Phenylpyruvate + L-Glutamate (R00694, EC 2.6.1.1, 2.6.1.57, 2.6.1.9). Catalysed by aspartate aminotransferase: BEN76_01660; histidinol-phosphate aminotransferase: BEN76_10195; aromatic-amino-acid transaminase: BEN76_13720.

[Reaction sequence 11]
1. Chorismate => Prephenate. Reaction R01715 (BEN76_03730), as in step 1 of reaction sequence 10.
2. Prephenate => L-Arogenate. Oxaloacetate + L-Arogenate <=> L-Aspartate + Prephenate (R01731, EC 2.6.1.57). Catalysed by aromatic-amino-acid transaminase: BEN76_13720.
3. L-Arogenate => L-Tyrosine. L-Arogenate + NAD+ <=> L-Tyrosine + CO2 + NADH + H+ (R00732, EC 1.3.1.43). Catalysed by cyclohexadieny/prephenate dehydrogenase / 3-phosphoshikimate 1-carboxyvinyltransferase: BEN76_03735.

[Reaction sequence 12]
1. Oxaloacetate + Acetyl-CoA => Citrate. Citrate + CoA <=> Acetyl-CoA + H2O + Oxaloacetate (R00351, EC 2.3.3.1, 2.3.3.5). Catalysed by citrate synthase: BEN76_00630; 2-methylcitrate synthase: BEN76_00965.
2. Citrate => Isocitrate. Citrate <=> cis-Aconitate + H2O (R01325, EC 4.2.1.3). Catalysed by aconitate hydratase: BEN76_10585; aconitate hydratase 2 / 2-methylisocitrate dehydratase: BEN76_02635. Then: Isocitrate <=> cis-Aconitate + H2O (R01900, EC 4.2.1.3). Catalysed by aconitate hydratase: BEN76_10585; aconitate hydratase 2 / 2-methylisocitrate dehydratase: BEN76_02635. Alternatively: Citrate <=> Isocitrate (R01324, EC 4.2.1.3). Catalysed by aconitate hydratase: BEN76_10585; aconitate hydratase 2 / 2-methylisocitrate dehydratase: BEN76_02635.
3. Isocitrate => 2-Oxoglutarate. Isocitrate + NADP+ <=> Oxalosuccinate + NADPH + H+ (R01899, EC 1.1.1.42). Catalysed by isocitrate dehydrogenase: BEN76_07890. Then: Oxalosuccinate <=> 2-Oxoglutarate + CO2 (R00268, EC 1.1.1.42). Catalysed by isocitrate dehydrogenase: BEN76_07890. Alternatively: Isocitrate + NADP+ <=> 2-Oxoglutarate + CO2 + NADPH + H+ (R00267, EC 1.1.1.42). Catalysed by isocitrate dehydrogenase: BEN76_07890.

[Reaction sequence 13]
1. L-Glutamate => L-Glutamyl 5-phosphate. ATP + L-Glutamate <=> ADP + L-Glutamyl 5-phosphate (R00239, EC 2.7.2.11). Catalysed by glutamate 5-kinase: BEN76_01720.
2. L-Glutamyl 5-phosphate => L-Glutamate 5-semialdehyde. L-Glutamate 5-semialdehyde + Orthophosphate + NADP+ <=> L-Glutamyl 5-phosphate + NADPH + H+ (R03313, EC 1.2.1.41). Catalysed by glutamate-5-semialdehyde dehydrogenase: BEN76_15670.
3. L-Glutamate 5-semialdehyde => (S)-1-Pyrroline-5-carboxylate. L-Glutamate 5-semialdehyde <=> (S)-1-Pyrroline-5-carboxylate + H2O (R03314). Non-enzymatic.
4. (S)-1-Pyrroline-5-carboxylate => L-Proline. L-Proline + NADP+ <=> (S)-1-Pyrroline-5-carboxylate + NADPH + H+ (R01251, EC 1.5.1.2). Catalysed by pyrroline-5-carboxylate reductase: BEN76_10325.

[Reaction sequence 14]
1. Carbamoyl phosphate + L-Ornithine => L-Citrulline. Carbamoyl phosphate + L-Ornithine <=> Orthophosphate + L-Citrulline (R01398, EC 2.1.3.3). Catalysed by ornithine carbamoyltransferase: BEN76_07110.
2. L-Citrulline + L-Aspartate => N-(L-Arginino)succinate. ATP + L-Citrulline + L-Aspartate <=> AMP + Diphosphate + N-(L-Arginino)succinate (R01954, EC 6.3.4.5). Catalysed by argininosuccinate synthase: BEN76_08025.
3. N-(L-Arginino)succinate => L-Arginine + Fumarate. N-(L-Arginino)succinate <=> Fumarate + L-Arginine (R01086, EC 4.3.2.1). Catalysed by argininosuccinate lyase: BEN76_14560.

[Reaction sequence 15]
1. L-Serine => O-Acetyl-L-serine. L-Serine + Acetyl-CoA <=> O-Acetyl-L-serine + CoA (R00586, EC 2.3.1.30). Catalysed by serine O-acetyltransferase: BEN76_05115, BEN76_06580.
2. O-Acetyl-L-serine + Hydrogen sulfide => L-Cysteine. O-Acetyl-L-serine + Hydrogen sulfide <=> L-Cysteine + Acetate (R00897, EC 2.5.1.47). Catalysed by cysteine synthase: BEN76_04545.

[Reaction sequence 16 (genes listed for only part of it)]
1. L-Aspartate => 4-Phospho-L-aspartate. Reaction R00480 (BEN76_07520), as in step 1 of reaction sequence 2.
2. 4-Phospho-L-aspartate => L-Aspartate 4-semialdehyde. Reaction R02291 (BEN76_15375), as in step 2 of reaction sequence 2.
3. L-Aspartate 4-semialdehyde => L-Homoserine. Reaction R01773 (BEN76_14480), as in step 3 of reaction sequence 6. Alternatively: Reaction R01775 (BEN76_14480), as in step 3 of reaction sequence 6.
4. L-Homoserine => O-Succinyl-L-homoserine. Succinyl-CoA + L-Homoserine <=> CoA + O-Succinyl-L-homoserine (R01777, EC 2.3.1.46). Catalysed by homoserine O-acetyltransferase/O-succinyltransferase: BEN76_15585.
5. O-Succinyl-L-homoserine => L-Cystathionine. Reaction R03260. No gene is listed for this step.
6. From the product of step 3: L-Homoserine => O-Phospho-L-homoserine. Reaction R01771 (BEN76_09405, BEN76_11965), as in step 4 of reaction sequence 6.
7. O-Phospho-L-homoserine => L-Cystathionine. Reaction R13363. No gene is listed for this step.
8. L-Cystathionine => L-Homocysteine. L-Cystathionine + H2O <=> L-Homocysteine + Ammonia + Pyruvate (R01286, EC 4.4.1.13). Catalysed by cysteine-S-conjugate beta-lyase: BEN76_11185, BEN76_15180.
9. L-Homocysteine => L-Methionine. 5-Methyltetrahydrofolate + L-Homocysteine <=> Tetrahydrofolate + L-Methionine (R00946, EC 2.1.1.13). Catalysed by 5-methyltetrahydrofolate--homocysteine methyltransferase: BEN76_08465. Alternatively: 5-Methyltetrahydropteroyltri-L-glutamate + L-Homocysteine <=> Tetrahydropteroyltri-L-glutamate + L-Methionine (R04405, EC 2.1.1.14). Catalysed by 5-methyltetrahydropteroyltriglutamate--homocysteine methyltransferase: BEN76_12385.

[Reaction sequence 17 (genes listed for only part of it)]
1. Glycerone phosphate <=> D-Glyceraldehyde 3-phosphate. D-Glyceraldehyde 3-phosphate <=> Glycerone phosphate (R01015, EC 5.3.1.1). Catalysed by triosephosphate isomerase (TIM): BEN76_14890.
2. D-Glyceraldehyde 3-phosphate <=> 3-Phospho-D-glyceroyl phosphate. D-Glyceraldehyde 3-phosphate + Orthophosphate + NAD+ <=> 3-Phospho-D-glyceroyl phosphate + NADH + H+ (R01061, EC 1.2.1.12). Catalysed by glyceraldehyde 3-phosphate dehydrogenase (phosphorylating): BEN76_01700, BEN76_07510.
3. 3-Phospho-D-glyceroyl phosphate <=> 3-Phospho-D-glycerate. ATP + 3-Phospho-D-glycerate <=> ADP + 3-Phospho-D-glyceroyl phosphate (R01512, EC 2.7.2.3). Catalysed by phosphoglycerate kinase: BEN76_05705.
4. 3-Phospho-D-glycerate <=> 2-Phospho-D-glycerate. 2-Phospho-D-glycerate <=> 3-Phospho-D-glycerate (R01518, EC 5.4.2.12). Catalysed by 2,3-bisphosphoglycerate-independent phosphoglycerate mutase: BEN76_14445.
5. 2-Phospho-D-glycerate <=> Phosphoenolpyruvate. 2-Phospho-D-glycerate <=> Phosphoenolpyruvate + H2O (R00658, EC 4.2.1.11). Catalysed by enolase 1/2/3: BEN76_05910.
6. Phosphoenolpyruvate => Pyruvate. Reaction R00200. No gene is listed for this step.

[Reaction sequence 18]
1. Chorismate => Prephenate. Reaction R01715 (BEN76_03730), as in step 1 of reaction sequence 10.
2. Prephenate => 3-(4-Hydroxyphenyl)pyruvate. Prephenate + NAD+ <=> 3-(4-Hydroxyphenyl)pyruvate + CO2 + NADH + H+ (R01728, EC 1.3.1.12). Catalysed by cyclohexadieny/prephenate dehydrogenase / 3-phosphoshikimate 1-carboxyvinyltransferase: BEN76_03735.
3. 3-(4-Hydroxyphenyl)pyruvate => L-Tyrosine. L-Tyrosine + 2-Oxoglutarate <=> 3-(4-Hydroxyphenyl)pyruvate + L-Glutamate (R00734, EC 2.6.1.1, 2.6.1.57, 2.6.1.9). Catalysed by aspartate aminotransferase: BEN76_01660; histidinol-phosphate aminotransferase: BEN76_10195; aromatic-amino-acid transaminase: BEN76_13720.

[Reaction sequence 19 (genes listed for only part of it)]
1. Pyruvate => (R)-2-Methylmalate. Reaction R07399. No gene is listed for this step.
2. (R)-2-Methylmalate => 2-Methylmaleate. (R)-2-Methylmalate <=> 2-Methylmaleate + H2O (R03896, EC 4.2.1.35). Catalysed by 3-isopropylmalate/(R)-2-methylmalate dehydratase large subunit: BEN76_15325; 3-isopropylmalate/(R)-2-methylmalate dehydratase small subunit: BEN76_15330.
3. 2-Methylmaleate => D-erythro-3-Methylmalate. 2-Methylmaleate + H2O <=> D-erythro-3-Methylmalate (R03898, EC 4.2.1.35). Catalysed by 3-isopropylmalate/(R)-2-methylmalate dehydratase large subunit: BEN76_15325; 3-isopropylmalate/(R)-2-methylmalate dehydratase small subunit: BEN76_15330.
4. D-erythro-3-Methylmalate => 2-Oxobutanoate. 2-Oxobutanoate + CO2 + NADH + H+ <=> D-erythro-3-Methylmalate + NAD+ (R00994, EC 1.1.1.85). Catalysed by 3-isopropylmalate dehydrogenase: BEN76_15340.

[Further reactions]
- L-Threonine => 2-Oxobutanoate. L-Threonine <=> 2-Oxobutanoate + Ammonia (R00996, EC 4.3.1.19). Catalysed by threonine dehydratase: BEN76_07150.
- L-Methionine => S-Adenosyl-L-methionine. Orthophosphate + Diphosphate + S-Adenosyl-L-methionine <=> ATP + L-Methionine + H2O (R00177, EC 2.5.1.6). Catalysed by S-adenosylmethionine synthetase: BEN76_06065.
- S-Adenosyl-L-homocysteine => S-Ribosyl-L-homocysteine. S-Adenosyl-L-homocysteine + H2O <=> S-Ribosyl-L-homocysteine + Adenine (R00194, EC 3.2.2.9). Catalysed by adenosylhomocysteine nucleosidase: BEN76_09700, BEN76_10820.
- D-Fructose 1,6-bisphosphate <=> D-Glyceraldehyde 3-phosphate. D-Fructose 1,6-bisphosphate <=> Glycerone phosphate + D-Glyceraldehyde 3-phosphate (R01068, EC 4.1.2.13). Catalysed by fructose-bisphosphate aldolase, class II: BEN76_05685.
- L-Arogenate => L-Phenylalanine. L-Arogenate <=> L-Phenylalanine + H2O + CO2 (R00691, EC 4.2.1.51). Catalysed by chorismate mutase / prephenate dehydratase: BEN76_03730.
- D-Ribose 5-phosphate => 5-Phospho-alpha-D-ribose 1-diphosphate. ATP + D-Ribose 5-phosphate <=> AMP + 5-Phospho-alpha-D-ribose 1-diphosphate (R01049, EC 2.7.6.1). Catalysed by ribose-phosphate pyrophosphokinase: BEN76_00510.
- L-Aspartate 4-semialdehyde => L-2,4-Diaminobutanoate. L-Glutamate + L-Aspartate 4-semialdehyde <=> 2-Oxoglutarate + L-2,4-Diaminobutanoate (R06977, EC 2.6.1.76). Catalysed by diaminobutyrate-2-oxoglutarate transaminase: BEN76_07770.
- 3-Methyl-2-oxobutanoic acid => alpha-Isopropylmalate. alpha-Isopropylmalate + CoA <=> Acetyl-CoA + 3-Methyl-2-oxobutanoic acid + H2O (R01213, EC 2.3.3.13). Catalysed by 2-isopropylmalate synthase: BEN76_15590.
- alpha-Isopropylmalate => (2R,3S)-3-Isopropylmalate. (2R,3S)-3-Isopropylmalate <=> alpha-Isopropylmalate (R10170, EC 4.2.1.33). Catalysed by 3-isopropylmalate/(R)-2-methylmalate dehydratase large subunit: BEN76_15325; 3-isopropylmalate/(R)-2-methylmalate dehydratase small subunit: BEN76_15330.
- (2R,3S)-3-Isopropylmalate => 4-Methyl-2-oxopentanoate. (2R,3S)-3-Isopropylmalate + NAD+ <=> 4-Methyl-2-oxopentanoate + CO2 + NADH + H+ (R10052, EC 1.1.1.85). Catalysed by 3-isopropylmalate dehydrogenase: BEN76_15340.
- L-Aspartate <=> Oxaloacetate. L-Aspartate + 2-Oxoglutarate <=> Oxaloacetate + L-Glutamate (R00355, EC 2.6.1.1). Catalysed by aspartate aminotransferase: BEN76_01660.
- L-Glutamate => L-Glutamine. ATP + L-Glutamate + Ammonia <=> ADP + Orthophosphate + L-Glutamine (R00253, EC 6.3.1.2). Catalysed by glutamine synthetase: BEN76_02145, BEN76_02345.
- L-Glutamine => L-Glutamate. 2 L-Glutamate + NADP+ <=> L-Glutamine + 2-Oxoglutarate + NADPH + H+ (R00114, EC 1.4.1.13). Catalysed by glutamate synthase (NADPH) large chain: BEN76_11715; glutamate synthase (NADPH) small chain: BEN76_11710.
- Glycine <=> L-Serine. 5,10-Methylenetetrahydrofolate + Glycine + H2O <=> Tetrahydrofolate + L-Serine (R00945, EC 2.1.2.1). Catalysed by glycine hydroxymethyltransferase: glyA (BEN76_03600).
- L-Serine => Pyruvate. L-Serine <=> Pyruvate + Ammonia (R00220, EC 4.3.1.19). Catalysed by threonine dehydratase: BEN76_07150.
- 2-Oxoglutarate <=> L-Glutamate. L-Alanine + 2-Oxoglutarate <=> Pyruvate + L-Glutamate (R00258, EC 2.6.1.2). Catalysed by alanine-synthesizing transaminase: BEN76_06560.
- (S)-1-Pyrroline-5-carboxylate => L-Proline. L-Proline + NAD+ <=> (S)-1-Pyrroline-5-carboxylate + NADH + H+ (R01248, EC 1.5.1.2). Catalysed by pyrroline-5-carboxylate reductase: BEN76_10325.
- O-Phospho-L-serine => L-Cysteine. O-Phospho-L-serine + Hydrogen sulfide <=> L-Cysteine + Orthophosphate (R07274, EC 2.5.1.47). Catalysed by cysteine synthase: BEN76_04545.
- O-Acetyl-L-serine => S-Sulfo-L-cysteine. O-Acetyl-L-serine + Thiosulfate <=> S-Sulfo-L-cysteine + Acetate (R03132, EC 2.5.1.144). Catalysed by S-sulfo-L-cysteine synthase (O-acetyl-L-serine-dependent): BEN76_10500.
- L-Histidinol => L-Histidine. L-Histidinol + 2 NAD+ + H2O <=> L-Histidine + 2 NADH + 2 H+ (R01158, EC 1.1.1.23). Catalysed by histidinol dehydrogenase: BEN76_10200.
- L-Leucine <=> 4-Methyl-2-oxopentanoate. L-Leucine + 2-Oxoglutarate <=> 4-Methyl-2-oxopentanoate + L-Glutamate (R01090, EC 2.6.1.42). Catalysed by branched-chain amino acid aminotransferase: BEN76_15900.

Name of this pathway: Biosynthesis of amino acids - Acinetobacter soli
KEGG pathway asol01230
Class: Pathway map

[Modules complete in this genome]
- Valine/isoleucine biosynthesis, pyruvate => valine / 2-oxobutanoate => isoleucine (M00019)
- Serine biosynthesis, glycerate-3P => serine (M00020)
- Cysteine biosynthesis, serine => cysteine (M00021)
- Shikimate pathway, phosphoenolpyruvate + erythrose-4P => chorismate (M00022)
- Tryptophan biosynthesis, chorismate => tryptophan (M00023)
- Phenylalanine biosynthesis, chorismate => phenylpyruvate => phenylalanine (M00024)
- Histidine biosynthesis, PRPP => histidine (M00026)
- Ornithine biosynthesis, glutamate => ornithine (M00028)
- Tyrosine biosynthesis, chorismate => arogenate => tyrosine (M00040)
- Citrate cycle, first carbon oxidation, oxaloacetate => 2-oxoglutarate (M00010)
- PRPP biosynthesis, ribose-5P => PRPP (M00005)
- Pentose phosphate pathway, non-oxidative phase, fructose-6P => ribose-5P (M00007)
- Proline biosynthesis, glutamate => proline (M00015)
- Lysine biosynthesis, succinyl-DAP pathway, aspartate => lysine (M00016)
- Threonine biosynthesis, aspartate => homoserine => threonine (M00018)
- Isoleucine biosynthesis, threonine => 2-oxobutanoate => isoleucine (M00570)
- Leucine biosynthesis, 2-oxoisovalerate => 2-oxoisocaproate (M00432)
- Arginine biosynthesis, ornithine => arginine (M00844)
